azospira_genomic (mishakula-group/community_sampling): UMP biosynthesis III
Organism: an organism or community that the file does not name
6 reactions and 6 genes.
The model file names no subsystems; reactions are grouped by the subsystem or pathway that their identifiers have in BiGG, VMH, KEGG or MetaCyc, so a group may be only a fragment of its pathway.

reaction | equation | compartment | EC | gene rule | PMID
hydrogen-carbonate:L-glutamine amido-ligase (ADP-forming, carbamate-phosphorylating) | H2O0 [oryzae_c] + 2 ATP0 [oryzae_c] + L-Glutamine0 [oryzae_c] + H2CO30 [oryzae_c] + 0.01 oryzae_CBPS_oryzae_c upper bound [fraction_reaction] → Phosphate0 [oryzae_c] + 2 H+0 [oryzae_c] + 2 ADP0 [oryzae_c] + L-Glutamate0 [oryzae_c] + Carbamoylphosphate0 [oryzae_c] | several | 6.3.5.5, 2.7.2.9 | oryzae_NC_016616_1_3281419_3278219 and oryzae_NC_016616_1_3282553_3281447 | -
carbamoyl-phosphate:L-aspartate carbamoyltransferase | Carbamoylphosphate0 [oryzae_c] + L-Aspartate0 [oryzae_c] + 0.01 oryzae_ASPCT_oryzae_c upper bound [fraction_reaction] ⇌ Phosphate0 [oryzae_c] + H+0 [oryzae_c] + N-Carbamoyl-L-aspartate0 [oryzae_c] + 0.01 oryzae_ASPCT_oryzae_c lower bound [fraction_reaction] | several | 2.1.3.2 | - | -
(S)-dihydroorotate amidohydrolase | H2O0 [oryzae_c] + S-Dihydroorotate0 [oryzae_c] + 0.01 oryzae_DHORTS_oryzae_c upper bound [fraction_reaction] ⇌ H+0 [oryzae_c] + N-Carbamoyl-L-aspartate0 [oryzae_c] + 0.01 oryzae_DHORTS_oryzae_c lower bound [fraction_reaction] | several | 3.5.2.3 | oryzae_NC_016616_1_249903_248887 or oryzae_NC_016616_1_593866_595104 | -
orotidine-5'-phosphate carboxy-lyase (UMP-forming) | H+0 [oryzae_c] + Orotidylic acid0 [oryzae_c] + 0.01 oryzae_OMPDC_oryzae_c upper bound [fraction_reaction] → CO20 [oryzae_c] + UMP0 [oryzae_c] | several | 4.1.1.23 | oryzae_NC_016616_1_1414153_1413335 | -
Orotidine-5'-phosphate:diphosphate phospho-alpha-D-ribosyl-transferase | PRPP0 [oryzae_c] + Orotate0 [oryzae_c] + 0.01 oryzae_ORPT_oryzae_c lower bound [fraction_reaction] → PPi0 [oryzae_c] + H+0 [oryzae_c] + Orotidylic acid0 [oryzae_c] | several | 2.4.2.10 | oryzae_NC_016616_1_887118_887744 | -
R07641 | NH30 [oryzae_c] + 2 ATP0 [oryzae_c] + H2CO30 [oryzae_c] + 0.01 oryzae_CBPSam_oryzae_c upper bound [fraction_reaction] → Phosphate0 [oryzae_c] + 2 H+0 [oryzae_c] + 2 ADP0 [oryzae_c] + Carbamoylphosphate0 [oryzae_c] | several | 6.3.5.5, 2.7.2.9 | oryzae_NC_016616_1_3281419_3278219 and oryzae_NC_016616_1_3282553_3281447 | -

Genes: oryzae_NC_016616_1_3281419_3278219, oryzae_NC_016616_1_3282553_3281447, oryzae_NC_016616_1_1414153_1413335, oryzae_NC_016616_1_887118_887744, oryzae_NC_016616_1_249903_248887, oryzae_NC_016616_1_593866_595104